sucrose degradation V (sucrose alpha-glucosidase) in an organism or community that the file does not name
Subsystem of UTI89 (PaulineGHG/aucomana), a genome-scale metabolic model of an organism or community that the file does not name. It holds 3 reactions and 6 genes.

reaction | equation | compartment | EC | gene rule | PMID
hypothetical sugar kinase YihV | β-D-fructofuranose + ATP => H+ + β-D-fructofuranose 1-phosphate + ADP | cytosol | - | UTI89_C4462 | -
hypothetical protein | β-D-fructofuranose 1-phosphate <=> D-glyceraldehyde + glycerone phosphate | cytosol | - | (UTI89_C2371) or (UTI89_C3308) or (UTI89_C1969) or (UTI89_C4203) | -
triosephosphate isomerase | D-glyceraldehyde 3-phosphate <=> glycerone phosphate | cytosol | - | UTI89_C4503 | -